Unassigned in Cutibacterium acnes HL083PA2
Subsystem of AGORA2 Cutibacterium acnes HL083PA2, a genome-scale metabolic model of Cutibacterium acnes HL083PA2, version 2.01. It holds 5 reactions and 26 genes.

- ATP + H+ + Propionate -> Propinol adenylate + Diphosphate in the cytosol. Propanoate:CoA ligase (AMP-forming) irreversible, encoded by HMPREF9586_RS03895 or HMPREF9586_RS12370 or HMPREF9586_RS03890.
- Propinol adenylate + CoA <-> AMP + H+ + Propanoyl-CoA in the cytosol. Propinol Adenylate:Coa Ligase (AMP-Forming) Ec:6.2.1.17 Ec:6.2.1.1, encoded by HMPREF9586_RS03890 or HMPREF9586_RS12370 or HMPREF9586_RS03895.
- ATP + D-glycerate -> 3-Phospho-D-glycerate + ADP + H+ in the cytosol. ATP:(R)-Glycerate 3-Phosphotransferase Ec:2.7.1.31, encoded by (HMPREF9586_RS12140 or HMPREF9586_RS12530 or HMPREF9586_RS01135 or HMPREF9586_RS07910 or HMPREF9586_RS12445 or HMPREF9586_RS04085 or HMPREF9586_RS11830 or WP_073842130.1 or HMPREF9586_RS12450 or HMPREF9586_RS12325 or HMPREF9586_RS01835 or HMPREF9586_RS12600 or HMPREF9586_RS04130 or HMPREF9586_RS08365 or HMPREF9586_RS0111445 or HMPREF9586_RS03785 or HMPREF9586_RS06965 or HMPREF9586_RS04075 or HMPREF9586_RS12030 or HMPREF9586_RS07280) or (HMPREF9586_RS02355 or WP_002524933.1).
- Isocitrate + NADP+ <-> oxalatosuccinate(3-) + H+ + NADPH in the cytosol. Isocitrate:NADP+ Oxidoreductase (Decarboxylating) Ec:1.1.1.42, encoded by HMPREF9586_RS00620.
- oxalatosuccinate(3-) + H+ -> 2-Oxoglutarate + CO2 in the cytosol. Oxalosuccinate:NADP+ Oxidoreductase (Decarboxylating) Ec:1.1.1.42, encoded by HMPREF9586_RS00620.

Genes: HMPREF9586_RS00620, HMPREF9586_RS03890, HMPREF9586_RS12370, HMPREF9586_RS03895, HMPREF9586_RS12140, HMPREF9586_RS12530, HMPREF9586_RS01135, HMPREF9586_RS07910, HMPREF9586_RS12445, HMPREF9586_RS04085, HMPREF9586_RS11830, WP_073842130.1, HMPREF9586_RS12450, HMPREF9586_RS12325, HMPREF9586_RS01835, HMPREF9586_RS12600, HMPREF9586_RS04130, HMPREF9586_RS08365, HMPREF9586_RS0111445, HMPREF9586_RS03785, HMPREF9586_RS06965, HMPREF9586_RS04075, HMPREF9586_RS12030, HMPREF9586_RS07280, HMPREF9586_RS02355, WP_002524933.1